A KEGG organism pathway
Organism: Ralstonia pseudosolanacearum RS 476 (Prokaryotes > Bacteria > Betaproteobacteria > Ralstonia)
Projected from a reference pathway through KEGG orthologs, so not all of it need apply to this organism.
Only part of this genome's gene assignments is listed here.

## Reactions
- Ethylbenzene => Styrene. Ethylbenzene <=> Styrene + 2 H+ (R05424, EC 1.14.12.12). Catalysed by naphthalene 1,2-dioxygenase ferredoxin component: CDC45_05585; naphthalene 1,2-dioxygenase ferredoxin reductase component: CDC45_05600.
- Ethylbenzene => (S)-1-Phenylethanol. Ethylbenzene + Oxygen + NADH + H+ <=> (S)-1-Phenylethanol + NAD+ + H2O (R05425, EC 1.14.12.12). Catalysed by naphthalene 1,2-dioxygenase ferredoxin component: CDC45_05585; naphthalene 1,2-dioxygenase ferredoxin reductase component: CDC45_05600.
- Acetophenone => 2-Hydroxyacetophenone. 2 Acetophenone + Oxygen <=> 2 2-Hydroxyacetophenone (R05427, EC 1.14.12.12). Catalysed by naphthalene 1,2-dioxygenase ferredoxin component: CDC45_05585; naphthalene 1,2-dioxygenase ferredoxin reductase component: CDC45_05600.
- Benzoylacetyl-CoA => Acetyl-CoA + Benzoyl-CoA. Benzoylacetyl-CoA + CoA <=> Benzoyl-CoA + Acetyl-CoA (R05506, EC 2.3.1.16). Catalysed by acetyl-CoA acyltransferase: CDC45_02435, CDC45_09075.
- (S)-1-Phenylethanol => Acetophenone. (S)-1-Phenylethanol + Oxygen + NADH + H+ <=> Acetophenone + NAD+ + 2 H2O (R05426, EC 1.14.12.12). Catalysed by naphthalene 1,2-dioxygenase ferredoxin component: CDC45_05585; naphthalene 1,2-dioxygenase ferredoxin reductase component: CDC45_05600.

Name of this pathway: Ethylbenzene degradation - Ralstonia pseudosolanacearum RS 476
KEGG pathway rpu00642
Class: Metabolism > Xenobiotics biodegradation and metabolism
